Citrate cycle (TCA cycle) - Pseudomonas sp. VLB120
KEGG pathway psv00020
Organism: Pseudomonas sp. VLB120 (Prokaryotes > Bacteria > other Gammaproteobacteria > Pseudomonas)
Derived from the reference map by orthology, which does not show that the pathway is active here.
Class: Metabolism > Carbohydrate metabolism

The citrate cycle (TCA cycle, Krebs cycle) is an important aerobic pathway for the final steps of the oxidation of carbohydrates and fatty acids. The cycle starts with acetyl-CoA, the activated form of acetate, derived from glycolysis and pyruvate oxidation for carbohydrates and from beta oxidation of fatty acids. The two-carbon acetyl group in acetyl-CoA is transferred to the four-carbon compound of oxaloacetate to form the six-carbon compound of citrate. In a series of reactions two carbons in citrate are oxidized to CO2 and the reaction pathway supplies NADH for use in the oxidative phosphorylation and other metabolic processes. The pathway also supplies important precursor metabolites including 2-oxoglutarate. At the end of the cycle the remaining four-carbon part is transformed back to oxaloacetate. According to the genome sequence data, many organisms seem to lack genes for the full cycle, but contain genes for specific segments.

[Citrate cycle (TCA cycle, Krebs cycle) (module M00009, complete in this genome)]
Step 1: Acetyl-CoA + Oxaloacetate <=> Citrate. Citrate + CoA <=> Acetyl-CoA + H2O + Oxaloacetate (R00351, EC 2.3.3.1, 2.3.3.5). Catalysed by citrate synthase: gltA (PVLB_16320); 2-methylcitrate synthase: PVLB_08385.
Step 2: Citrate <=> Isocitrate. Citrate <=> cis-Aconitate + H2O (R01325, EC 4.2.1.3). Catalysed by aconitate hydratase: acnA (PVLB_07775); aconitate hydratase 2 / 2-methylisocitrate dehydratase: PVLB_08405. Then: Isocitrate <=> cis-Aconitate + H2O (R01900, EC 4.2.1.3). Catalysed by aconitate hydratase: acnA; aconitate hydratase 2 / 2-methylisocitrate dehydratase: PVLB_08405. Alternatively: Citrate <=> Isocitrate (R01324, EC 4.2.1.3). Catalysed by aconitate hydratase: acnA; aconitate hydratase 2 / 2-methylisocitrate dehydratase: PVLB_08405.
Step 3: Isocitrate => 2-Oxoglutarate. Isocitrate + NADP+ <=> Oxalosuccinate + NADPH + H+ (R01899, EC 1.1.1.42). Catalysed by isocitrate dehydrogenase: PVLB_14970, PVLB_14975. Then: Oxalosuccinate <=> 2-Oxoglutarate + CO2 (R00268, EC 1.1.1.42). Catalysed by isocitrate dehydrogenase: PVLB_14970, PVLB_14975. Alternatively: Isocitrate + NADP+ <=> 2-Oxoglutarate + CO2 + NADPH + H+ (R00267, EC 1.1.1.42). Catalysed by isocitrate dehydrogenase: PVLB_14970, PVLB_14975.
Step 4: 2-Oxoglutarate + Enzyme N6-(lipoyl)lysine => [Dihydrolipoyllysine-residue succinyltransferase] S-succinyldihydrolipoyllysine. 2-Oxoglutarate + Thiamin diphosphate <=> 3-Carboxy-1-hydroxypropyl-ThPP + CO2 (R00621, EC 1.2.4.2). Catalysed by 2-oxoglutarate dehydrogenase E1 component: sucA (PVLB_16295). Then: 3-Carboxy-1-hydroxypropyl-ThPP + Enzyme N6-(lipoyl)lysine <=> [Dihydrolipoyllysine-residue succinyltransferase] S-succinyldihydrolipoyllysine + Thiamin diphosphate (R03316, EC 1.2.4.2). Catalysed by 2-oxoglutarate dehydrogenase E1 component: sucA. Alternatively: 2-Oxoglutarate + Enzyme N6-(lipoyl)lysine <=> [Dihydrolipoyllysine-residue succinyltransferase] S-succinyldihydrolipoyllysine + CO2 (R01700, EC 1.2.4.2). Catalysed by 2-oxoglutarate dehydrogenase E1 component: sucA.
Step 5: [Dihydrolipoyllysine-residue succinyltransferase] S-succinyldihydrolipoyllysine <=> Succinyl-CoA + Enzyme N6-(dihydrolipoyl)lysine. Succinyl-CoA + Enzyme N6-(dihydrolipoyl)lysine <=> CoA + [Dihydrolipoyllysine-residue succinyltransferase] S-succinyldihydrolipoyllysine (R02570, EC 2.3.1.61). Catalysed by 2-oxoglutarate dehydrogenase E2 component (dihydrolipoamide succinyltransferase): PVLB_16290.
Step 6: Enzyme N6-(dihydrolipoyl)lysine <=> Enzyme N6-(lipoyl)lysine. Enzyme N6-(dihydrolipoyl)lysine + NAD+ <=> Enzyme N6-(lipoyl)lysine + NADH + H+ (R07618, EC 1.8.1.4). Catalysed by dihydrolipoyl dehydrogenase: PVLB_16285, PVLB_25430, PVLB_17465.
Step 7: Succinyl-CoA <=> Succinate. ATP + Succinate + CoA <=> ADP + Orthophosphate + Succinyl-CoA (R00405, EC 6.2.1.5). Catalysed by succinyl-CoA synthetase alpha subunit: PVLB_16275; succinyl-CoA synthetase beta subunit: sucC (PVLB_16280). Alternatively: Succinyl-CoA + Acetate <=> Acetyl-CoA + Succinate (R10343, EC 2.8.3.18). Catalysed by succinyl-CoA:acetate CoA-transferase: PVLB_00875.
Step 8: Succinate <=> Fumarate. Quinone + Succinate <=> Hydroquinone + Fumarate (R02164, EC 1.3.5.1). Catalysed by succinate dehydrogenase flavoprotein subunit: sdhA (PVLB_16305); succinate dehydrogenase iron-sulfur subunit: sdhB (PVLB_16300); succinate dehydrogenase cytochrome b subunit: PVLB_16315; succinate dehydrogenase membrane anchor subunit: PVLB_16310.
Step 9: Fumarate <=> (S)-Malate. (S)-Malate <=> Fumarate + H2O (R01082, EC 4.2.1.2). Catalysed by fumarate hydratase, class I: PVLB_04810; fumarate hydratase, class II: PVLB_06440, fumC (PVLB_20385).
Step 10: (S)-Malate => Oxaloacetate. (S)-Malate + NAD+ <=> Oxaloacetate + NADH + H+ (R00342, EC 1.1.1.37). Catalysed by malate dehydrogenase: PVLB_10715. Alternatively: (S)-Malate + Quinone <=> Oxaloacetate + Hydroquinone (R00361, EC 1.1.5.4). Catalysed by malate dehydrogenase (quinone): PVLB_07810, PVLB_21325, PVLB_18530.

[Pyruvate oxidation, pyruvate => acetyl-CoA (module M00307, complete in this genome)]
Step 1: Pyruvate + Thiamin diphosphate => 2-(alpha-Hydroxyethyl)thiamine diphosphate. Pyruvate + Thiamin diphosphate <=> 2-(alpha-Hydroxyethyl)thiamine diphosphate + CO2 (R00014, EC 1.2.4.1). Catalysed by pyruvate dehydrogenase E1 component: aceE (PVLB_23550).
Step 2: 2-(alpha-Hydroxyethyl)thiamine diphosphate + Enzyme N6-(lipoyl)lysine <=> [Dihydrolipoyllysine-residue acetyltransferase] S-acetyldihydrolipoyllysine + Thiamin diphosphate (R03270, EC 1.2.4.1). Catalysed by pyruvate dehydrogenase E1 component: aceE.
Step 3: [Dihydrolipoyllysine-residue acetyltransferase] S-acetyldihydrolipoyllysine <=> Acetyl-CoA + Enzyme N6-(dihydrolipoyl)lysine. Acetyl-CoA + Enzyme N6-(dihydrolipoyl)lysine <=> CoA + [Dihydrolipoyllysine-residue acetyltransferase] S-acetyldihydrolipoyllysine (R02569, EC 2.3.1.12). Catalysed by pyruvate dehydrogenase E2 component (dihydrolipoyllysine-residue acetyltransferase): PVLB_23555, PVLB_22255.
- Alternative to steps 1-3: Pyruvate => Acetyl-CoA. Pyruvate + CoA + NAD+ <=> Acetyl-CoA + CO2 + NADH + H+ (R00209, EC 1.2.1.104). Catalysed by pyruvate dehydrogenase E1 component: aceE; dihydrolipoyl dehydrogenase: PVLB_16285, PVLB_25430, PVLB_17465; pyruvate dehydrogenase E2 component (dihydrolipoyllysine-residue acetyltransferase): PVLB_23555, PVLB_22255.
Step 4: Enzyme N6-(dihydrolipoyl)lysine <=> Enzyme N6-(lipoyl)lysine. Reaction R07618 (PVLB_16285, PVLB_25430, PVLB_17465), as in step 6 of module M00009.

[Further reactions]
- Oxaloacetate => Phosphoenolpyruvate. ATP + Oxaloacetate <=> ADP + Phosphoenolpyruvate + CO2 (R00341, EC 4.1.1.49). Catalysed by phosphoenolpyruvate carboxykinase (ATP): PVLB_24300.
- Pyruvate => Oxaloacetate. ATP + Pyruvate + HCO3- <=> ADP + Orthophosphate + Oxaloacetate (R00344, EC 6.4.1.1). Catalysed by pyruvate carboxylase subunit A: PVLB_25330; pyruvate carboxylase subunit B: PVLB_25325.

[Compounds on the reference map, across all species]
Pyruvate; Acetyl-CoA; 2-Oxoglutarate; Oxaloacetate; Succinate; Thiamin diphosphate; Phosphoenolpyruvate; Succinyl-CoA; Fumarate; (S)-Malate; Citrate; Isocitrate; cis-Aconitate; 2-(alpha-Hydroxyethyl)thiamine diphosphate; Oxalosuccinate; 3-Carboxy-1-hydroxypropyl-ThPP; Enzyme N6-(lipoyl)lysine; Enzyme N6-(dihydrolipoyl)lysine; [Dihydrolipoyllysine-residue succinyltransferase] S-succinyldihydrolipoyllysine; [Dihydrolipoyllysine-residue acetyltransferase] S-acetyldihydrolipoyllysine

[Modules complete in this genome]
- Citrate cycle, first carbon oxidation, oxaloacetate => 2-oxoglutarate (M00010)
- Citrate cycle, second carbon oxidation, 2-oxoglutarate => oxaloacetate (M00011)
- Gluconeogenesis, oxaloacetate => fructose-6P (M00003)
- Citrate cycle (TCA cycle, Krebs cycle) (M00009)
- Pyruvate oxidation, pyruvate => acetyl-CoA (M00307)
- Methylcitrate cycle (M00982)

[Related pathways]
- Glycolysis / Gluconeogenesis; Ascorbate and aldarate metabolism; Fatty acid biosynthesis; Fatty acid degradation; Oxidative phosphorylation; Arginine biosynthesis; Alanine, aspartate and glutamate metabolism; Valine, leucine and isoleucine degradation; Tyrosine metabolism; D-Amino acid metabolism; Glyoxylate and dicarboxylate metabolism
